Pathway: Vancomycin resistance - Serratia sp. FGI94
KEGG pathway smaf01502
Organism: Serratia sp. FGI94 (Prokaryotes > Bacteria > Enterobacteria > Serratia)
Projected from a reference pathway through KEGG orthologs, so not all of it need apply to this organism.
Class: Human Diseases > Drug resistance: antimicrobial

Vancomycin (VCM) is a glycopeptide antibiotic agent that inhibits the synthesis of peptidolgycan in the production of bacterial cell walls. It is active in most Gram-positive bacteria and acts by binding to the D-Ala-D-Ala C-terminus of pentapeptide, thus blocking the addition of subunits to the peptidoglycan backbone. The resistance to VCM was first described among enterococci in the late 1980s in Europe. Subsequently, vancomycin-resistant enteococci (VRE) have been observed in many countries. The genes encoding resistance are carried on plasmids that can tranfer themselves from cell to cell and on tranponsons that can jump from plamids to the chromosome. Up to now, at least six resistance operon types are characterized, namely VanA, VanB, VanC, VanD, VanE and VanG. The VanA and VanB operons are detected on plasmids or in the chromosome, whereas the rest are found in the chromosome. In addition, Streptomyces, which is non-pathogenic, non-glycopeptide-producing actinomycete, also shows high-level resistance to VCM. In Streptomyces, novel genes (vanK and vanJ) are characterized with no counterparts found in the resistance clusters of pathogenic bacteria. The expression of vancomycin resistance pathway is induced by the VanS-VanR two component system, and D-Ala-D-Lac or D-Ala-D-Ser dipsipeptides are formed in place of D-Ala-D-Ala dipeptide. Thus, VCM cannot bind to pentadepsipeptide[D-Lac] or pentadepsipeptide[D-Ser]. The D-Ala-D-Lac variation shows high levels of resistance to VCM, especially in VanA type, wheras the D-Ala-D-Ser variation shows low levels of resistance. The modified pepidoglycan can interact with cross-linking enzymes (PBPs), thus cell wall is successfully formed.

Genes
* D781_0717: D-alanine--D-alanine ligase [K01921; EC 6.3.2.4]
* D781_1282: D-alanine--D-alanine ligase [K01921; EC 6.3.2.4]
* D781_2486: alanine racemase [K01775; EC 5.1.1.1]
* D781_4185: alanine racemase [K01775; EC 5.1.1.1]
* D781_0711: UDP-N-acetylmuramoyl-tripeptide--D-alanyl-D-alanine ligase [K01929; EC 6.3.2.10]
* D781_0712: Phospho-N-acetylmuramoyl-pentapeptide-transferase [K01000; EC 2.7.8.13]
* D781_0715: UDP-N-acetylglucosamine--N-acetylmuramyl-(pentapeptide) pyrophosphoryl-undecaprenol N-acetylglucosamine transferase [K02563; EC 2.4.1.227]
